Tyrosine metabolism in Burkholderia sp. CCGE1001
Subsystem of Path2Models BMID000000141256, a genome-scale metabolic model of Burkholderia sp. CCGE1001. It holds 22 reactions and 58 genes.
The model assigns no subsystems; reactions are grouped by the KEGG pathway of their KEGG reaction, so a group may be only a fragment of its pathway. Arrows are two-way because the pipeline did not curate directions.

- 2 H(+) + succinate(2-) + NADPH <-> 4-oxobutanoate + H2O + NADP(+) in the intracellular. Succinate-semialdehyde:NADP+ oxidoreductase (EC 1.2.1.16, 1.2.1.79), encoded by BC1001_1558 or BC1001_2014 or BC1001_4152 or BC1001_4828 or BC1001_5131 or MetaCyc_GI28_4220_MONOMER or MetaCyc_GI28_4897_MONOMER or MetaCyc_GI28_5206_MONOMER.
- H(+) + H(+) + (3E)-5-oxopent-3-ene-1,2,5-tricarboxylate + NADPH <-> 5-Carboxymethyl-2-hydroxymuconic semialdehyde + H2O + NADP(+) in the intracellular. 5-carboxymethyl-2-hydroxymuconic-semialdehyde:NADP+ oxidoreductase (EC 1.1.1.312, 1.2.1.45), encoded by BC1001_5334.
- H(+) + 5-Carboxymethyl-2-hydroxymuconic semialdehyde <-> dioxygen + (3,4-dihydroxyphenyl)acetate in the intracellular. 3,4-Dihydroxyphenylacetate:oxygen 2,3-oxidoreductase (decyclizing) (EC 1.13.11.15), encoded by BC1001_5333 or MetaCyc_GI28_5408_MONOMER.
- CO(2) + homogentisate <-> 3-(4-hydroxyphenyl)pyruvate + dioxygen in the intracellular. 4-Hydroxyphenylpyruvate:oxygen oxidoreductase (hydroxylating,decarboxylating) (EC 1.13.11.27), encoded by BC1001_3308 or BC1001_4111 or BC1001_5052 or BC1001_5700 or MetaCyc_GI28_4179_MONOMER or MetaCyc_GI28_5121_MONOMER or MetaCyc_GI28_5780_MONOMER or MetaCyc_GI28_3375_MONOMER.
- 2-oxoglutarate + L-tyrosine zwitterion <-> 3-(4-hydroxyphenyl)pyruvate + L-glutamate in the intracellular. L-tyrosine:2-oxoglutarate aminotransferase (EC 2.6.1.1, 2.6.1.5, 2.6.1.57, 2.6.1.9), encoded by BC1001_0297 or BC1001_2635 or BC1001_3198 or BC1001_1137 or BC1001_3702 or MetaCyc_GI28_3770_MONOMER.
- H(+) + H2O + dioxygen + L-tyrosine zwitterion <-> H(+) + NH4(+) + 3-(4-hydroxyphenyl)pyruvate + hydrogen peroxide in the intracellular. L-Tyrosine:oxygen oxidoreductase (deaminating) (EC 1.4.3.2), encoded by BC1001_0297 or BC1001_1137 or BC1001_2635 or BC1001_3198 or BC1001_3702.
- pyruvate + L-tyrosine zwitterion <-> 3-(4-hydroxyphenyl)pyruvate + L-alanine zwitterion in the intracellular. L-tyrosine:pyruvate aminotransferase (EC 2.6.1.58), encoded by BC1001_0297 or BC1001_1137 or BC1001_2635 or BC1001_3198 or BC1001_3702.
- H(+) + 3-maleylpyruvate <-> dioxygen + 2,5-dihydroxybenzoate in the intracellular. Gentisate:oxygen 1,2-oxidoreductase (decyclizing) (EC 1.13.11.4), encoded by BC1001_0579 or MetaCyc_GI28_584_MONOMER.
- H(+) + 4-maleylacetoacetate <-> homogentisate + dioxygen in the intracellular. Homogentisate:oxygen 1,2-oxidoreductase (decyclizing) (EC 1.13.11.5), encoded by BC1001_0489 or MetaCyc_GI28_494_MONOMER.
- 2 H(+) + NADH(2-) + (3E)-5-oxopent-3-ene-1,2,5-tricarboxylate <-> 5-Carboxymethyl-2-hydroxymuconic semialdehyde + H2O + NAD(+) in the intracellular. 5-carboxymethyl-2-hydroxymuconic-semialdehyde:NAD+ oxidoreductase (EC 1.1.1.312, 1.2.1.45, 1.2.1.60), encoded by BC1001_5334 or MetaCyc_GI28_5409_MONOMER.
- 2 H(+) + NADH(2-) + succinate(2-) <-> 4-oxobutanoate + H2O + NAD(+) in the intracellular. Succinate-semialdehyde:NAD+ oxidoreductase (EC 1.2.1.16, 1.2.1.24), encoded by BC1001_1558 or BC1001_2014 or BC1001_4152 or BC1001_4828 or BC1001_5131 or MetaCyc_GI28_4220_MONOMER.
- 3,4-dihydroxyphenylethyleneglycol + NAD(+) <-> H(+) + NADH(2-) + 3,4-dihydroxymandelaldehyde in the intracellular. 3,4-dihydroxyphenylethyleneglycol:NAD+ oxidoreductase (EC 1.1.1.1), encoded by BC1001_0843 or BC1001_2901 or BC1001_4057 or BC1001_4560 or BC1001_5006.
- 4-oxobutanoate + pyruvate <-> 4-hydroxy-2-ketopimelate in the intracellular. 4-hydroxy-2-oxo-heptandioate succinate semialdehyde-lyase (pyruvate-forming) (EC 4.1.2.-, 4.1.2.n4), encoded by BC1001_5330.
- 2-oxohept-3-enedioate + H2O <-> 4-hydroxy-2-ketopimelate in the intracellular. R04895 (EC 4.2.1.-), encoded by BC1001_5331.
- H2O + 2-Oxohept-3-enedioate <-> 4-hydroxy-2-ketopimelate in the intracellular. R04131 (EC 4.2.1.-), encoded by BC1001_5331.
- 3-maleylpyruvate <-> 3-fumarylpyruvate in the intracellular. 3-Maleylpyruvate cis-trans-isomerase (EC 5.2.1.2, 5.2.1.4), encoded by BC1001_0292.
- H2O + 3-fumarylpyruvate <-> H(+) + pyruvate + fumarate(2-) in the intracellular. 3-fumarylpyruvate fumarylhydrolase (EC 3.7.1.-, 3.7.1.20, 3.7.1.5), encoded by BC1001_0291 or BC1001_0580.
- H2O + 4-fumarylacetoacetate(2-) <-> H(+) + acetoacetate + fumarate(2-) in the intracellular. 4-fumarylacetoacetate fumarylhydrolase (EC 3.7.1.2), encoded by BC1001_0210 or BC1001_0490 or MetaCyc_GI28_4720_MONOMER or MetaCyc_GI28_4873_MONOMER or MetaCyc_GI28_5260_MONOMER or MetaCyc_GI28_5411_MONOMER or MetaCyc_GI28_5820_MONOMER or MetaCyc_GI28_213_MONOMER or MetaCyc_GI28_294_MONOMER or MetaCyc_GI28_585_MONOMER or MetaCyc_GI28_1538_MONOMER or MetaCyc_GI28_495_MONOMER.
- 4-maleylacetoacetate <-> 4-fumarylacetoacetate(2-) in the intracellular. 4-Maleylacetoacetate cis-trans-isomerase (EC 5.2.1.2), encoded by BC1001_0581 or MetaCyc_GI28_295_MONOMER or MetaCyc_GI28_586_MONOMER.
- (3E)-5-oxopent-3-ene-1,2,5-tricarboxylate <-> 5-Carboxy-2-oxohept-3-enedioate in the intracellular. 5-Carboxymethyl-2-hydroxymuconate delta2,delta4-2-oxo,delta3-isomerase (EC 5.3.3.10), encoded by BC1001_5332.
- H(+) + 5-Carboxy-2-oxohept-3-enedioate <-> CO(2) + 2-oxohept-3-enedioate in the intracellular. 5-oxopent-3-ene-1,2,5-tricarboxylate carboxy-lyase (EC 4.1.1.68), encoded by BC1001_5335 or BC1001_5336.
- 2-oxohept-3-enedioate <-> 2-Oxohept-3-enedioate in the intracellular. R04134 (EC 5.3.3.-), encoded by BC1001_5335 or BC1001_5336.